One subsystem of P_copri_DSM18205 (cumbof/muODE), a genome-scale metabolic model of an organism or community that the file does not name: 3 reactions and 2 genes.

- S-Adenosyl-L-methionine + Cobalt-precorrin 3 <-> S-Adenosyl-homocysteine + Cobalt-precorrin 4 in the cytosol. precorrin-3B C17-methyltransferase (EC 2.1.1.272), no gene assigned.
- S-Adenosyl-L-methionine + Cobalt-precorrin 5B <-> S-Adenosyl-homocysteine + Cobalt-precorrin 6 in the cytosol. S-adenosyl-L-methionine:cobalt-precorrin-5B (C1)-methyltransferase (EC 2.1.1.195), encoded by NZ_GG662010_1_32.
- 2 H2O + 2 ATP + 2 L-Glutamine + Cobyrinate -> 2 Phosphate + 2 H+ + 2 ADP + 2 L-Glutamate + Cob(II)yrinate diamide in the cytosol. cobyrinate:L-glutamine amido-ligase (ADP-forming) (EC 6.3.5.11), encoded by NZ_GG662010_1_28.

Genes: NZ_GG662010_1_28, NZ_GG662010_1_32

Subsystem: cob(II)yrinate a,c-diamide biosynthesis I (early cobalt insertion)